One subsystem of Generic genome-scale metabolic model of Homo sapiens (vttresearch/Comp2GPR), a genome-scale metabolic model of Homo sapiens: 98 reactions and 32 genes.
The model file names no subsystems; reactions are grouped by the subsystem or pathway that their identifiers have in BiGG, VMH, KEGG or MetaCyc, so a group may be only a fragment of its pathway.

reaction | equation | compartment | EC | gene rule | PMID
C-4 Sterol Methyl Oxidase (4, 4-Dimethylzymosterol) | 14-demethyllanosterol + 3 H+ + 3 NADPH + 3 O2 -> 4alpha-carboxy-4beta-methyl-5alpha-cholesta-8,24-dien-3beta-ol + 4 H2O + 3 NADP+ | endoplasmic reticulum | 4.2.1.17 | MSMO1 and ENSG00000292192 | -
C-3 Sterol Dehydrogenase (4-Methylzymosterol) | 4alpha-carboxy-4beta-methyl-5alpha-cholesta-8,24-dien-3beta-ol + NADP+ -> 3-keto-4-methylzymosterol + CO2 + H+ + NADPH | endoplasmic reticulum | 1.1.1.170 | NSDHL | 10710235, 14506130
C-4 Methyl Sterol Oxidase | 3-keto-4-methylzymosterol + NADP+ + O2 -> CO2 + H+ + NADPH + Zymosterol Intermediate 2 | endoplasmic reticulum | 1.1.1.170 | NSDHL | -
C-3 Sterol Keto Reductase (Zymosterol) | H+ + NADPH + Zymosterol Intermediate 2 -> NADP+ + zymosterol | endoplasmic reticulum | 4.2.1.17 | HSD17B4 | 12829805
3-Beta-Hydroxysteroid-Delta (8), Delta (7)-Isomerase | zymosterol -> 5alpha-cholesta-7,24-dien-3beta-ol | endoplasmic reticulum | 5.3.3.5 | EBP | 10391219
Lathosterol Oxidase | 5alpha-cholesta-7,24-dien-3beta-ol + H+ + NADPH + O2 -> 7-dehydrodesmosterol + 2 H2O + NADP+ | endoplasmic reticulum | 1.14.19.20 | SC5D | 10344195
7-Dehydrocholesterol Reductase | 7-dehydrodesmosterol + H+ + NADPH -> desmosterol + NADP+ | endoplasmic reticulum | 1.3.1.21 | DHCR7 | 9465114
24-Dehydrocholesterol Reductase [Precursor] | desmosterol + FADH2 -> cholesterol + FAD | endoplasmic reticulum | 2.3.1.42 | DHCR24 | 17984220, 19520779, 19520780
Acyl-CoA:cholesterol O-acyltransferase | cholesterol + lauroyl-CoA -> cholesterol-ester-laur + CoA | endoplasmic reticulum | 2.3.1.26 | SOAT1 or SOAT2 | -
Steryl-ester acylhydrolase | cholesterol-ester-laur + H2O -> cholesterol + H+ + lauric acid | endoplasmic reticulum | 3.1.1.13 | LIPA or CEL | -
Acyl-CoA:cholesterol O-acyltransferase | cholesterol + myristoyl-CoA -> cholesterol-ester-myrist + CoA | endoplasmic reticulum | 2.3.1.26 | SOAT1 or SOAT2 | -
Steryl-ester acylhydrolase | cholesterol-ester-myrist + H2O -> cholesterol + H+ + myristic acid | endoplasmic reticulum | 3.1.1.13 | LIPA or CEL | -
Acyl-CoA:cholesterol O-acyltransferase | cholesterol + heptadecanoyl-CoA -> cholesterol-ester-hepta + CoA | endoplasmic reticulum | 2.3.1.26 | SOAT1 or SOAT2 | -
Steryl-ester acylhydrolase | cholesterol-ester-hepta + H2O -> cholesterol + H+ + margaric acid | endoplasmic reticulum | 3.1.1.13 | LIPA or CEL | -
Acyl-CoA:cholesterol O-acyltransferase | cholesterol + eicosanoyl-CoA -> cholesterol-ester-eico + CoA | endoplasmic reticulum | 2.3.1.26 | SOAT1 or SOAT2 | -
Steryl-ester acylhydrolase | cholesterol-ester-eico + H2O -> cholesterol + eicosanoate + H+ | endoplasmic reticulum | 3.1.1.13 | LIPA or CEL | -
Acyl-CoA:cholesterol O-acyltransferase | cholesterol + docosanoyl-CoA -> cholesterol-ester-docosa + CoA | endoplasmic reticulum | 2.3.1.26 | SOAT1 or SOAT2 | -
Steryl-ester acylhydrolase | cholesterol-ester-docosa + H2O -> behenic acid + cholesterol + H+ | endoplasmic reticulum | 3.1.1.13 | LIPA or CEL | -
Acyl-CoA:cholesterol O-acyltransferase | (13Z)-docosenoyl-CoA + cholesterol -> cholesterol-ester-13-docose + CoA | endoplasmic reticulum | 2.3.1.26 | SOAT1 or SOAT2 | -
Steryl-ester acylhydrolase | cholesterol-ester-13-docose + H2O -> cholesterol + cis-erucic acid + H+ | endoplasmic reticulum | 3.1.1.13 | LIPA or CEL | -
Acyl-CoA:cholesterol O-acyltransferase | (5Z,8Z,11Z,14Z,17Z)-eicosapentaenoyl-CoA + cholesterol -> cholesterol-ester-5,8,11,14,17-eico + CoA | endoplasmic reticulum | 2.3.1.26 | SOAT1 or SOAT2 | -
Steryl-ester acylhydrolase | cholesterol-ester-5,8,11,14,17-eico + H2O -> cholesterol + EPA + H+ | endoplasmic reticulum | 3.1.1.13 | LIPA or CEL | -
Acyl-CoA:cholesterol O-acyltransferase | (7Z,10Z,13Z,16Z,19Z)-docosapentaenoyl-CoA + cholesterol -> cholesterol-ester-7,10,13,16,19-docosa + CoA | endoplasmic reticulum | 2.3.1.26 | SOAT1 or SOAT2 | -
Steryl-ester acylhydrolase | cholesterol-ester-7,10,13,16,19-docosa + H2O -> cholesterol + DPA + H+ | endoplasmic reticulum | 3.1.1.13 | LIPA or CEL | -
Acyl-CoA:cholesterol O-acyltransferase | cholesterol + dihomo-gamma-linolenoyl-CoA -> cholesterol-ester-dihomo-gamma + CoA | endoplasmic reticulum | 2.3.1.26 | SOAT1 or SOAT2 | -
Steryl-ester acylhydrolase | cholesterol-ester-dihomo-gamma + H2O -> cholesterol + dihomo-gamma-linolenate + H+ | endoplasmic reticulum | 3.1.1.13 | LIPA or CEL | -
Acyl-CoA:cholesterol O-acyltransferase | (11Z,14Z)-eicosadienoyl-CoA + cholesterol -> cholesterol-ester-11,14-eicosa + CoA | endoplasmic reticulum | 2.3.1.26 | SOAT1 or SOAT2 | -
Steryl-ester acylhydrolase | cholesterol-ester-11,14-eicosa + H2O -> (11Z,14Z)-eicosadienoic acid + cholesterol + H+ | endoplasmic reticulum | 3.1.1.13 | LIPA or CEL | -
Lanosterol D24-Reductase | lathosterol + NADP+ <-> 5alpha-cholesta-7,24-dien-3beta-ol + H+ + NADPH | endoplasmic reticulum | 1.3.1.72 | DHCR24 | 7946524
Delta24-Sterol Reductase | H+ + NADPH + zymosterol <-> cholestenol + NADP+ | endoplasmic reticulum | 1.3.1.72 | DHCR24 | 12162789, 9291139, 9638657
5Alpha-Cholest-7-En-3Beta-Ol Delta7-Delta8-Isomerase | lathosterol <-> cholestenol | endoplasmic reticulum | 5.3.3.5 | EBP | 10391219, 12133002, 4475632, 5810070
C-4 Methyl Sterol Oxidase | 3-keto-4-methylzymosterol + NAD+ + O2 -> CO2 + H+ + NADH + Zymosterol Intermediate 2 | endoplasmic reticulum | - | (MSMO1 and ENSG00000292192) or NSDHL | -
C-3 Sterol Dehydrogenase (4-Methylzymosterol) | 4alpha-carboxy-4beta-methyl-5alpha-cholesta-8,24-dien-3beta-ol + NAD+ -> 3-keto-4-methylzymosterol + CO2 + H+ + NADH | endoplasmic reticulum | 1.1.1.170 | NSDHL | 12829805
Dimethylallyltranstransferase | dimethylallyl-PP + isopentenyl-pPP -> geranyl-PP + PPi | peroxisome | 2.5.1.1 | FDPS | 8188698
Geranyltranstransferase | geranyl-PP + isopentenyl-pPP -> farnesyl-PP + PPi | peroxisome | 2.5.1.10 | FDPS | 8188698
3-hydroxy-3-methylglutaryl-CoA synthase (acetoacetyl-CoA) | acetoacetyl-CoA + acetyl-CoA + H2O -> CoA + H+ + HMG-CoA | cytosol | 2.3.3.10 | HMGCS1 | 7913309, 11087424, 11108725, 1358203, 7893153
hydroxymethylglutaryl-CoA reductase (Ir) | 2 H+ + HMG-CoA + 2 NADPH -> (R)-mevalonate + CoA + 2 NADP+ | endoplasmic reticulum | 1.1.1.88 | HMGCR | 2991281
hydroxymethylglutaryl-CoA lyase | HMG-CoA -> acetoacetate + acetyl-CoA | peroxisome | 4.1.3.4 | HMGCL | 11111079
acetyl-CoA:acetyl-CoA C-acetyltransferase | acetoacetyl-CoA + CoA <-> 2 acetyl-CoA | peroxisome | 2.3.1.9 | ACAT2 | 10064897, 10806397, 1121274, 11330060, 15733928, 1679347, 16927236, 17236799, 1735445, 1979337, 3194209, 6131897, 6378901, 7911016, 8241273
Dimethylallyl-diphosphate:isopentenyl-diphosphate dimethylallyltranstransferase | dimethylallyl-PP + isopentenyl-pPP -> geranyl-PP + PPi | cytosol | 2.5.1.1, 2.5.1.10, 2.5.1.29 | GGPS1 or FDPS | 10026212, 9741684, 16684881, 11108725, 12121718, 17180682, 7295734, 8119922, 8188698
Geranyl-diphosphate:isopentenyl-diphosphate geranyltrans-transferase | geranyl-PP + isopentenyl-pPP -> farnesyl-PP + PPi | cytosol | 2.5.1.1, 2.5.1.10, 2.5.1.29 | GGPS1 or FDPS | 10026212, 9741684, 16684881, 11108725, 12121718, 17180682, 7295734, 8119922, 8188698
Farnesyltranstransferase | farnesyl-PP + isopentenyl-pPP -> PPi + 2-Trans,6-Trans,10-Trans-Geranylgeranyl Diphosphate | cytosol | 2.5.1.29 | GGPS1 | 17477828, 17477829
presqualene-diphosphate diphosphate-lyase (reducing, squalene-forming) | H+ + NADPH + presqualene-PP -> NADP+ + PPi + squalene | cytosol | 2.5.1.21 | FDFT1 | 10896663, 10449533, 1527001, 7864626, 8509416
squalene,NADPH-hemoprotein:oxygen oxidoreductase (2,3-epoxidizing) | H+ + NADPH + O2 + squalene -> H2O + NADP+ + squalene 2,3-oxide | cytosol | 1.14.14.17 | SQLE | 10666321, 10484604, 10666321, 11108725, 7946524, 8993542
cytochrome P450 | 4,4-dimethyl-14alpha-formyl-5alpha-cholesta-8,24-dien-3beta-ol + NADPH + O2 -> 4,4-dimethyl-5alpha-cholesta-8,14,24-trien-3beta-ol + formate + H2O + NADP+ | cytosol | 1.14.14.154 | CYP51A1 | 11111101
NAD(P) dependent steroid dehydrogenase-like | 4alpha-carboxy-4beta-methyl-5alpha-cholesta-8,24-dien-3beta-ol + NADP+ -> 3-keto-4-methylzymosterol + CO2 + H+ + NADPH | cytosol | 1.1.1.170 | NSDHL | 10369263, 11969204, 12837764, 14506130, 7946524
Cytochrome P450 Lanosterol 14-Alpha-Demethylase (NADP) | 2 H+ + lanosterol + 3 NADPH + 3 O2 -> 4,4-dimethyl-5alpha-cholesta-8,14,24-trien-3beta-ol + formate + 4 H2O + 3 NADP+ | cytosol | 1.14.14.1 | CYP4F8 | 10405341
NAD(P) dependent steroid dehydrogenase-like | 4alpha-carboxy-5alpha-cholesta-8,24-dien-3beta-ol + NADP+ -> 5alpha-cholesta-8,24-dien-3-one + CO2 + H+ + NADPH | cytosol | 1.1.1.170 | NSDHL | 14506130
hydroxysteroid 17-beta dehydrogenase (5alpha-cholesta-8,24-dien-3-one) | 5alpha-cholesta-8,24-dien-3-one + H+ + NADPH -> NADP+ + zymosterol | cytosol | 1.1.1.270 | HSD17B7 | 11969204
delta8,24-Cholestadien-3beta-ol delta7-delta8-isomerase | zymosterol -> 5alpha-cholesta-7,24-dien-3beta-ol | cytosol | 5.3.3.5 | EBP | 10391218, 10391219, 12133002, 2422166, 7946524
sterol-C5-desaturase (5alpha-cholesta-7,24-dien-3beta-ol) | 5alpha-cholesta-7,24-dien-3beta-ol + H+ + NADPH + O2 -> 7-dehydrodesmosterol + 2 H2O + NADP+ | cytosol | 1.14.19.20 | SC5D | 12189593, 12812989, 11969204
7-dehydrocholesterol reductase (7-dehydrodesmosterol) | 7-dehydrodesmosterol + H+ + NADPH -> desmosterol + NADP+ | cytosol | 1.3.1.21 | DHCR7 | 9465114, 15670717, 9465114, 11111101
cholesterol:NADP+ Delta24-oxidoreductase | desmosterol + H+ + NADPH -> cholesterol + NADP+ | cytosol | 1.3.1.72 | DHCR24 | 11519011, 15670717, 7946524, 9465114
Lathosterol Oxidase | H+ + lathosterol + NADPH + O2 -> 2 H2O + NADP+ + provitamin D3 | endoplasmic reticulum | 1.14.19.20 | SC5D or CYP7A1 | 10344195
7-Dehydrocholesterol Reductase | H+ + NADPH + provitamin D3 -> cholesterol + NADP+ | endoplasmic reticulum | 1.3.1.21 | DHCR7 | 15670717
lanosterol delta24-reductase | H+ + lanosterol + NADPH -> 24,25-dihydrolanosterol + NADP+ | cytosol | 1.3.1.72 | DHCR24 | -
24,25-dihydrolanosterol to 4,4-Dimethylcholesta-8(9),14-Dien-3Beta-Ol conversion | 3 24,25-dihydrolanosterol + CO2 <-> 2 H2O + 3 4,4-Dimethylcholesta-8(9),14-Dien-3Beta-Ol + 4 One Carbon Unit | cytosol | - | - | 11111101
Delta14-Sterol Reductase | H+ + NADPH + 4,4-Dimethylcholesta-8(9),14-Dien-3Beta-Ol <-> 4,4-dimethyl-5alpha-cholesta-8-en-3-beta-ol + NADP+ | cytosol | 1.3.1.70 | TM7SF2 | 11111101
4alpha-methylsterol monooxygenase | 4alpha-hydroxymethyl-5alpha-cholesta-8-en-3beta-ol + H+ + NADPH + O2 -> 4alpha-formyl-5alpha-cholesta-8-en-3beta-ol + 2 H2O + NADP+ | cytosol | 1.14.18.9 | (MSMO1 and ENSG00000292192) or FAXDC2 | -
hydroxysteroid 17-beta dehydrogenase (5alpha-cholesta-8-en-3-one) | 5alpha-cholesta-8-en-3-one + H+ + NADPH -> cholestenol + NADP+ | cytosol | 1.1.1.270 | HSD17B7 | -
5alpha-Cholest-7-en-3beta-ol delta7-delta8-isomerase | cholestenol -> lathosterol | cytosol | 5.3.3.5 | EBP | 11111101, 12133002, 4475632, 5810070
lathosterol,ferrocytochrome b5:oxygen oxidoreductase 5,6-dehydrogenating | H+ + lathosterol + NADH + O2 -> 2 H2O + NAD+ + provitamin D3 | cytosol | 1.14.19.20 | SC5D | 11731337, 7946524
cytochrome P450 (provitamin D3) | H+ + NADH + O2 + provitamin D3 -> 27alpha-hydroxy-7-dehydrocholesterol + H2O + NAD+ | cytosol | 1.14.15.15 | CYP27A1 | 11254748, 12581873
cholesterol:NADP+ delta7-oxidoreductase | H+ + NADPH + provitamin D3 -> cholesterol + NADP+ | cytosol | 1.3.1.21 | DHCR7 | 15670717, 7946524, 9465114
lathosterol,ferrocytochrome b5:oxygen oxidoreductase 5,6-dehydrogenating | H+ + lathosterol + NADPH + O2 -> 2 H2O + NADP+ + provitamin D3 | cytosol | 1.14.19.20 | SC5D | 11731337, 7946524
Cholesterol Monooxygenase | cholesterol + H+ + NADPH + O2 <-> 20-hydroxycholesterol + H2O + NADP+ | mitochondria | - | - | 1525048
Squalene Synthase | 2 farnesyl-PP + H+ + NADPH -> NADP+ + 2 PPi + squalene | endoplasmic reticulum | 2.5.1.21 | FDFT1 | 1318747
Squalene Epoxidase, Endoplasmic Reticular (NADP) | H+ + NADPH + O2 + squalene -> H2O + NADP+ + squalene 2,3-oxide | endoplasmic reticulum | 1.14.14.17 | SQLE | 1964954
Farnesyl-Diphosphate:Farnesyl-Diphosphate Farnesyltransferase | 2 farnesyl-PP -> PPi + presqualene-PP | endoplasmic reticulum | 2.5.1.21 | FDFT1 | 11108725, 1527001, 17180682, 7864626, 8509416
Presqualene Diphosphate:Farnesyl-Diphosphate Farnesyltransferase | H+ + NADPH + presqualene-PP -> NADP+ + PPi + squalene | endoplasmic reticulum | 2.5.1.21 | FDFT1 | 10449533, 1527001, 7864626, 8509416
Lanosterol, NADPH:Oxygen Oxidoreductase (14-Methyl Cleaving) | 2 H+ + lanosterol + 3 NADPH + 3 O2 -> 4,4-dimethyl-5alpha-cholesta-8,14,24-trien-3beta-ol + formate + 4 H2O + 3 NADP+ | endoplasmic reticulum | 1.14.14.154 | CYP51A1 | 11969204, 7946524
7-Dehydrocholesterol Reductase | 7-dehydrodesmosterol + H+ + NADPH <-> desmosterol + NADP+ | nucleus | 1.3.1.21 | DHCR7 | 11111101
3-hydroxyacyl-CoA dehydrogenase (desmosterol) | desmosterol + H+ + NADPH <-> cholesterol + NADP+ | nucleus | 1.1.1.35 | - | 11111101
Delta14-Sterol Reductase | H+ + NADPH + 4,4-Dimethylcholesta-8(9),14-Dien-3Beta-Ol <-> 4,4-dimethyl-5alpha-cholesta-8-en-3-beta-ol + NADP+ | endoplasmic reticulum | 1.3.1.70 | TM7SF2 | 11111101
Steryl-ester acylhydrolase | cholesterol-ester-laur + H2O -> cholesterol + H+ + lauric acid | lysosome | 3.1.1.13 | LIPA or CEL | -
Steryl-ester acylhydrolase | cholesterol-ester-myrist + H2O -> cholesterol + H+ + myristic acid | lysosome | 3.1.1.13 | LIPA or CEL | -
Steryl-ester acylhydrolase | cholesterol-ester-penta + H2O -> cholesterol + H+ + pentadecylic acid | lysosome | 3.1.1.13 | LIPA or CEL | -
Steryl-ester acylhydrolase | cholesterol-ester-hepta + H2O -> cholesterol + H+ + margaric acid | lysosome | 3.1.1.13 | LIPA or CEL | -
Steryl-ester acylhydrolase | cholesterol-ester-eico + H2O -> cholesterol + eicosanoate + H+ | lysosome | 3.1.1.13 | LIPA or CEL | -
Steryl-ester acylhydrolase | cholesterol-ester-docosa + H2O -> behenic acid + cholesterol + H+ | lysosome | 3.1.1.13 | LIPA or CEL | -
Steryl-ester acylhydrolase | cholesterol-ester-13-docose + H2O -> cholesterol + cis-erucic acid + H+ | lysosome | 3.1.1.13 | LIPA or CEL | -
Steryl-ester acylhydrolase | cholesterol-ester-5,8,11,14,17-eico + H2O -> cholesterol + EPA + H+ | lysosome | 3.1.1.13 | LIPA or CEL | -
Steryl-ester acylhydrolase | cholesterol-ester-7,10,13,16,19-docosa + H2O -> cholesterol + DPA + H+ | lysosome | 3.1.1.13 | LIPA or CEL | -
Steryl-ester acylhydrolase | cholesterol-ester-dihomo-gamma + H2O -> cholesterol + dihomo-gamma-linolenate + H+ | lysosome | 3.1.1.13 | LIPA or CEL | -
Steryl-ester acylhydrolase | cholesterol-ester-11,14-eicosa + H2O -> (11Z,14Z)-eicosadienoic acid + cholesterol + H+ | lysosome | 3.1.1.13 | LIPA or CEL | -
lanosterol to 4,4-dimethyl-5alpha-cholesta-8,14,24-trien-3beta-ol conversion | CO2 + 3 lanosterol -> 3 4,4-dimethyl-5alpha-cholesta-8,14,24-trien-3beta-ol + 2 H2O + 4 One Carbon Unit | cytosol | - | - | 11111101
Steryl-ester acylhydrolase | cholesterol-ester-penta + H2O -> cholesterol + H+ + pentadecylic acid | endoplasmic reticulum | 3.1.1.13 | LIPA or CEL | -
transport of ebastine (cytosol to extracellular) | ebastine [cytosol] <-> ebastine [extracellular] | several | - | - | -
transport of ebastine (cytosol to endoplasmic reticulum) | ebastine [cytosol] <-> ebastine [endoplasmic reticulum] | several | - | - | -
3-hydroxy-2,6-dimethyl-5-methylene-heptanoyl-CoA hydro-lyase | cis-2-methyl-5-isopropylhexa-2,5-dienoyl-CoA + H2O -> 3-hydroxy-2,6-dimethyl-5-methylene-heptanoyl-CoA | peroxisome | 4.2.1.17 | ECH1 or EHHADH | -
sterol esterase | H2O + 1-Gamma-Linolenoyl-Cholesterol, Cholesterol-Ester (18:3, Delta 6, 9, 12) -> cholesterol + gamma-linolenate + H+ | lysosome | 3.1.1.13 | LIPA or CEL | 377822
Hydrolysis of 1-Linoleoyl-Cholesterol, Cholesterol-Ester (18:2, Delta 9, 12) | H2O + 1-Linoleoyl-Cholesterol, Cholesterol-Ester (18:2, Delta 9, 12) -> cholesterol + H+ + linoleate | lysosome | 3.1.1.13 | LIPA or CEL | 377822
sterol esterase (1-Timnodnoyl-Cholesterol) | H2O + 1-Timnodnoyl-Cholesterol, Cholesterol-Ester (20:5, Delta 5,8,11,14,17) -> cholesterol + EPA + H+ | lysosome | 3.1.1.13 | LIPA or CEL | 377822
sterol esterase | H2O + Cholesteryl Docosahexanoate, Cholesterol-Ester (22:6, Delta 4,7,10,13,16,19) -> cholesterol + DHA + H+ | lysosome | 3.1.1.13 | LIPA or CEL | 377822
Formation of Mevalonate-Lactone | (R)-mevalonate + H+ -> H2O + Mevalonate-Lactone | cytosol | - | - | 11522061
3-hydroxy-3-methylglutaryl-CoA synthase (acetoacetyl-CoA) | acetoacetyl-CoA + acetyl-CoA + H2O -> CoA + H+ + HMG-CoA | mitochondria | 2.3.3.10 | HMGCS2 | 11479731, 11087424, 11108725, 1358203, 7893153
(S)-3-hydroxy-3-methylglutaryl-CoA acetoacetate-lyase (acetyl-CoA-forming) | HMG-CoA -> acetoacetate + acetyl-CoA | mitochondria | 4.1.3.4 | HMGCL or HMGCLL1 | 8440722, 164460, 8440722
Acetoacetate:CoA ligase (AMP-forming) | acetoacetate + ATP + CoA -> acetoacetyl-CoA + AMP + PPi | mitochondria | 6.2.1.16 | AACS | 4073493

Subsystem: Cholesterol metabolism